Peroxisome - Acidovorax carolinensis P4
KEGG pathway acip04146
Organism: Acidovorax carolinensis P4 (Prokaryotes > Bacteria > Betaproteobacteria > Acidovorax)
The steps and any description are KEGG's general ones. This genome's genes are matched to them by orthology.
Only part of this genome's gene assignments is listed here.
Class: Cellular Processes > Transport and catabolism

Genes
- CBP36_09130: isocitrate dehydrogenase [K00031; EC 1.1.1.42]
- CBP36_09135: isocitrate dehydrogenase [K00031; EC 1.1.1.42]
- CBP36_08150: malonyl-CoA decarboxylase [K01578; EC 4.1.1.9]
- CBP36_08560: hydroxymethylglutaryl-CoA lyase [K01640; EC 4.1.3.4]
- CBP36_09605: hydroxymethylglutaryl-CoA lyase [K01640; EC 4.1.3.4]
- CBP36_13415: hydroxymethylglutaryl-CoA lyase [K01640; EC 4.1.3.4]
- CBP36_16195: hydroxymethylglutaryl-CoA lyase [K01640; EC 4.1.3.4]
- CBP36_02490: long-chain fatty acid--CoA ligase [K01897; EC 6.2.1.3]
- CBP36_09385: long-chain fatty acid--CoA ligase [K01897; EC 6.2.1.3]
- CBP36_18010: long-chain fatty acid--CoA ligase [K01897; EC 6.2.1.3]
- CBP36_14495: catalase HPII [K03781; EC 1.11.1.6]
- CBP36_09115: superoxide dismutase [Fe] [K04564; EC 1.15.1.1]
